S9_minglc_871_04-11-2021 (andreas-wagner-uzh/community-assembly-2022): Carotenoid biosynthesis
Organism: an organism or community that the file does not name
3 reactions.
The model file names no subsystems; reactions are grouped by the subsystem or pathway that their identifiers have in BiGG, VMH, KEGG or MetaCyc, so a group may be only a fragment of its pathway.

1. zeaxanthin,NADPH:oxygen oxidoreductase (R07199)
   NADPH + O2 + H+ + Zeaxanthin -> H2O + NADP + Antheraxanthin  (cytosol)

2. zeaxanthin,NAD(P)H:oxygen oxidoreductase (R07200)
   NADPH + O2 + H+ + Antheraxanthin -> H2O + NADP + Violaxanthin  (cytosol)

3. rxn03646 (R05341)
   Lycopene -> gamma-Carotene  (cytosol)